One subsystem of KBase model GCF_001586215.1, a genome-scale metabolic model of Corynebacterium simulans: 12 reactions and 11 genes.
The model file names no subsystems; reactions are grouped by the subsystem or pathway that their identifiers have in BiGG, VMH, KEGG or MetaCyc, so a group may be only a fragment of its pathway.

1. N-Acetyl-D-glucosamine-6-phosphate amidohydrolase, EC 3.5.1.25
   H2O + N-Acetyl-D-glucosamine 6-phosphate ⇌ Acetate + D-Glucosamine phosphate  (cytosol)
   Genes: WM42_RS05365

2. D-glucosamine-6-phosphate aminohydrolase (ketol isomerizing), EC 3.5.99.6
   H2O + D-Glucosamine phosphate → NH3 + D-fructose-6-phosphate  (cytosol)
   Genes: WM42_RS05360

3. D-Glucosamine 1-phosphate 1,6-phosphomutase, EC 5.4.2.10
   D-Glucosamine1-phosphate ⇌ D-Glucosamine phosphate  (cytosol)
   Genes: WM42_RS04370

4. UDP-6-sulfo-6-deoxyglucose sulfohydrolase, EC 3.13.1.1
   UDP-glucose + Sulfite ⇌ H2O + UDP-6-sulfoquinovose  (cytosol)
   Genes: WM42_RS02395

5. UDP-N-acetylmuramate:NADP+ oxidoreductase, EC 1.1.1.158, 1.3.1.98
   NADP + UDP-MurNAc ⇌ NADPH + H+ + UDP-N-acetylglucosamine enolpyruvate  (cytosol)
   Genes: WM42_RS05230

6. Phosphoenolpyruvate:UDP-N-acetyl-D-glucosamine 1-carboxyvinyl-transferase, EC 2.5.1.7
   UDP-N-acetylglucosamine + Phosphoenolpyruvate ⇌ Phosphate + UDP-N-acetylglucosamine enolpyruvate  (cytosol)
   Genes: WM42_RS09115

7. chitobiose N-acetylglucosaminohydrolase, EC 3.2.1.52
   H2O + Chitobiose → 2 N-Acetyl-D-glucosamine  (cytosol)
   Genes: WM42_RS08015

8. Acetyl-CoA:D-glucosamine-1-phosphate N-acetyltransferase, EC 2.3.1.157
   Acetyl-CoA + D-Glucosamine1-phosphate → CoA + H+ + N-Acetyl-D-glucosamine1-phosphate  (cytosol)
   Genes: WM42_RS06170 and WM42_RS02260

9. UTP:N-acetyl-alpha-D-glucosamine-1-phosphate uridylyltransferase, EC 2.7.7.23
   UTP + N-Acetyl-D-glucosamine1-phosphate ⇌ PPi + UDP-N-acetylglucosamine  (cytosol)
   Genes: WM42_RS06170 and WM42_RS02260

10. UDP-N-acetyl-D-glucosamine 2-epimerase, EC 3.2.1.183, 5.1.3.14
   H2O + UDP-N-acetylglucosamine → UDP + N-Acetyl-D-mannosamine  (cytosol)
   Genes: WM42_RS10460

11. UDP-N-acetyl-D-glucosamine 4-epimerase, EC 5.1.3.2, 5.1.3.7
   UDP-N-acetylglucosamine ⇌ UDP-N-acetyl-D-galactosamine  (cytosol)
   Genes: WM42_RS12055

12. UDP-N-acetyl-D-glucosamine 2-epimerase, EC 5.1.3.14
   UDP-N-acetylglucosamine ⇌ UDP-N-acetyl-D-mannosamine  (cytosol)
   Genes: WM42_RS10460

Genes: WM42_RS10460, WM42_RS12055, WM42_RS05365, WM42_RS05360, WM42_RS02395, WM42_RS05230, WM42_RS09115, WM42_RS08015, WM42_RS06170, WM42_RS02260, WM42_RS04370

Subsystem: Amino sugar and nucleotide sugar metabolism